A KEGG organism pathway
Organism: Shimwellia blattae (Prokaryotes > Bacteria > Enterobacteria > Shimwellia) (part 7 of 10)
The steps and any description are KEGG's general ones. This genome's genes are matched to them by orthology.

## Further reactions
  (S)-Malate <=> Pyruvate + CO2. (S)-Malate + NADP+ <=> Pyruvate + CO2 + NADPH + H+ (R00216, EC 1.1.1.40). Catalysed by malate dehydrogenase (oxaloacetate-decarboxylating)(NADP+): maeB (EBL_c10870).
  sn-Glycerol 3-phosphate <=> 1-Acyl-sn-glycerol 3-phosphate. sn-Glycerol 3-phosphate + Acyl-CoA <=> 1-Acyl-sn-glycerol 3-phosphate + CoA (R00851, EC 2.3.1.15). Catalysed by glycerol-3-phosphate O-acyltransferase: plsB (EBL_c36720).
  1-Acyl-sn-glycerol 3-phosphate <=> Phosphatidate. Phosphatidate + CoA <=> 1-Acyl-sn-glycerol 3-phosphate + Acyl-CoA (R02241, EC 2.3.1.51). Catalysed by 1-acyl-sn-glycerol-3-phosphate acyltransferase: plsC (EBL_c05620).
  (S)-1-Pyrroline-5-carboxylate <=> L-Proline. L-Proline + NAD+ <=> (S)-1-Pyrroline-5-carboxylate + NADH + H+ (R01248, EC 1.5.1.2). Catalysed by pyrroline-5-carboxylate reductase: proC.
  1,6-Anhydro-N-acetyl-beta-muramate <=> N-Acetylmuramic acid 6-phosphate. ATP + 1,6-Anhydro-N-acetyl-beta-muramate + H2O <=> ADP + N-Acetylmuramic acid 6-phosphate (R12755, EC 2.7.1.170). Catalysed by anhydro-N-acetylmuramic acid kinase: anmK (EBL_c22790).
  Prephenate <=> L-Arogenate. Oxaloacetate + L-Arogenate <=> L-Aspartate + Prephenate (R01731, EC 2.6.1.57). Catalysed by aromatic-amino-acid transaminase: tyrB.
  alpha-D-Glucose 6-phosphate <=> D-Glucose 1-phosphate. D-Glucose 1-phosphate <=> alpha-D-Glucose 6-phosphate (R00959, EC 5.4.2.2). Catalysed by phosphoglucomutase: pgm.
  Pectin <=> Pectate. Pectin + n H2O <=> n Methanol + Pectate (R02362, EC 3.1.1.11). Catalysed by pectinesterase: ybhC (EBL_c26240).
  L-Ornithine <=> D-Ornithine (R00672, EC 5.1.1.10). Catalysed by amino-acid racemase: ygeA.
  L-Arogenate <=> L-Phenylalanine. L-Arogenate <=> L-Phenylalanine + H2O + CO2 (R00691, EC 4.2.1.51). Catalysed by chorismate mutase / prephenate dehydratase: pheA.
  N-Acetyl-D-glucosamine <=> N-Acetyl-D-glucosamine 6-phosphate. ATP + N-Acetyl-D-glucosamine <=> ADP + N-Acetyl-D-glucosamine 6-phosphate (R01201, EC 2.7.1.59). Catalysed by N-acetylglucosamine kinase: nagK (EBL_c23830).
  L-Ornithine <=> Putrescine. L-Ornithine <=> Putrescine + CO2 (R00670, EC 4.1.1.17). Catalysed by ornithine decarboxylase: speC (EBL_c06460), speF (EBL_c35040).
  UDP-alpha-D-galactose <=> UDP-alpha-D-galactofuranose (R00505, EC 5.4.99.9). Catalysed by UDP-galactopyranose mutase: EBL_c14500.
  Hexadecanoic acid <=> Palmitoyl-CoA. ATP + Hexadecanoic acid + CoA <=> AMP + Palmitoyl-CoA + Diphosphate (R01280, EC 6.2.1.3). Catalysed by long-chain-fatty-acid---CoA ligase: EBL_c17760.
  Ubiquinone + NADH + H+ => Ubiquinol + NAD+. Ubiquinone + NADH + H+ + 4 H+ <=> Ubiquinol + NAD+ + 4 H+ (R11945, EC 7.1.1.2). Catalysed by NADH-quinone oxidoreductase subunit A: nuoA (EBL_c12670); NADH-quinone oxidoreductase subunit B: nuoB (EBL_c12680); NADH-quinone oxidoreductase subunit E: nuoE (EBL_c12700); NADH-quinone oxidoreductase subunit F: nuoF (EBL_c12710); NADH-quinone oxidoreductase subunit G: nuoG (EBL_c12720); NADH-quinone oxidoreductase subunit H: nuoH (EBL_c12730); NADH-quinone oxidoreductase subunit I: nuoI (EBL_c12740); NADH-quinone oxidoreductase subunit J: nuoJ (EBL_c12750); NADH-quinone oxidoreductase subunit K: nuoK (EBL_c12760); NADH-quinone oxidoreductase subunit L: nuoL (EBL_c12770); NADH-quinone oxidoreductase subunit M: nuoM (EBL_c12780); NADH-quinone oxidoreductase subunit N: nuoN (EBL_c12790); NADH-quinone oxidoreductase subunit C/D: nuoC (EBL_c12690).
  D-Ribose 5-phosphate <=> 5-Phospho-alpha-D-ribose 1-diphosphate. ATP + D-Ribose 5-phosphate <=> AMP + 5-Phospho-alpha-D-ribose 1-diphosphate (R01049, EC 2.7.6.1). Catalysed by ribose-phosphate pyrophosphokinase: prsA (EBL_c18710).
  2-Oxoadipate <=> Glutaryl-CoA. 2-Oxoadipate + CoA + NAD+ <=> Glutaryl-CoA + CO2 + NADH + H+ (R01933, EC 1.2.1.-). Catalysed by dihydrolipoyl dehydrogenase: lpdA; 2-oxoglutarate dehydrogenase E2 component (dihydrolipoamide succinyltransferase): sucB.
  Malonyl-[acyl-carrier protein] + Hexadecanoyl-[acp] <=> 3-Oxostearoyl-[acp]. Hexadecanoyl-[acp] + Malonyl-[acyl-carrier protein] <=> 3-Oxostearoyl-[acp] + Acyl-carrier protein + CO2 (R07762, EC 2.3.1.179, 2.3.1.41). Catalysed by 3-oxoacyl-[acyl-carrier-protein] synthase I: fabB; 3-oxoacyl-[acyl-carrier-protein] synthase II: fabF.
  3-Oxostearoyl-[acp] <=> (3R)-3-Hydroxyoctadecanoyl-[acyl-carrier protein]. 3-Oxostearoyl-[acp] + NADPH + H+ <=> (3R)-3-Hydroxyoctadecanoyl-[acyl-carrier protein] + NADP+ (R07763, EC 1.1.1.100). Catalysed by 3-oxoacyl-[acyl-carrier protein] reductase: fabG, EBL_c31000.
  (3R)-3-Hydroxyoctadecanoyl-[acyl-carrier protein] <=> (2E)-Octadecenoyl-[acp]. (3R)-3-Hydroxyoctadecanoyl-[acyl-carrier protein] <=> (2E)-Octadecenoyl-[acp] + H2O (R07764, EC 2.3.1.-, 4.2.1.-). Catalysed by 3-hydroxyacyl-[acyl-carrier-protein] dehydratase: fabZ.
  (2E)-Octadecenoyl-[acp] <=> Octadecanoyl-[acyl-carrier protein]. (2E)-Octadecenoyl-[acp] + NADH + H+ <=> Octadecanoyl-[acyl-carrier protein] + NAD+ (R07765, EC 1.3.1.9). Catalysed by enoyl-[acyl-carrier protein] reductase I: EBL_c16400.
  Octanoic acid <=> [Lipoyl-carrier protein E2]-N6-octanoyl-L-lysine. ATP + Octanoic acid + Lipoyl-carrier protein E2 <=> [Lipoyl-carrier protein E2]-N6-octanoyl-L-lysine + AMP + Diphosphate (R12429, EC 6.3.1.20). Catalysed by lipoate---protein ligase: lplA (EBL_c33630).
  Retinol <=> Retinal. Retinol + NAD+ <=> Retinal + NADH + H+ (R02124, EC 1.1.1.1). Catalysed by alcohol dehydrogenase: EBL_c00780; S-(hydroxymethyl)glutathione dehydrogenase / alcohol dehydrogenase: EBL_c20350.
  CoA <=> Acyl-carrier protein. CoA + Apo-[acyl-carrier protein] <=> Adenosine 3',5'-bisphosphate + Acyl-carrier protein (R01625, EC 2.7.8.7). Catalysed by holo-[acyl-carrier protein] synthase: acpS (EBL_c10000); enterobactin synthetase component D / holo-[acyl-carrier protein] synthase: EBL_c14960.
  Acyl-carrier protein <=> Pantetheine 4'-phosphate. Acyl-carrier protein + H2O <=> Pantetheine 4'-phosphate + Apo-[acyl-carrier protein] (R01623, EC 3.1.4.14). Catalysed by acyl carrier protein phosphodiesterase: acpH (EBL_c29180).
  Pantetheine 4'-phosphate <=> Dephospho-CoA. Dephospho-CoA + H2O <=> Pantetheine 4'-phosphate + AMP (R03036, EC 3.6.1.9). Catalysed by nucleoside triphosphate diphosphatase: mazG (EBL_c08440).
  Acetoacetyl-CoA <=> (S)-3-Hydroxybutanoyl-CoA. (S)-3-Hydroxybutanoyl-CoA + NADP+ <=> Acetoacetyl-CoA + NADPH + H+ (R01976, EC 1.1.1.157). Catalysed by 3-hydroxybutyryl-CoA dehydrogenase: paaH.
  (S)-3-Hydroxybutanoyl-CoA <=> (R)-3-Hydroxybutanoyl-CoA (R03276, EC 5.1.2.3). Catalysed by 3-hydroxyacyl-CoA dehydrogenase / enoyl-CoA hydratase / 3-hydroxybutyryl-CoA epimerase: fadJ; 3-hydroxyacyl-CoA dehydrogenase / enoyl-CoA hydratase / 3-hydroxybutyryl-CoA epimerase / enoyl-CoA isomerase: fadB.
  3-Oxopropanoate <=> beta-Alanine. beta-Alanine + 2-Oxoglutarate <=> 3-Oxopropanoate + L-Glutamate (R00908, EC 2.6.1.19). Catalysed by 4-aminobutyrate aminotransferase: goaG; 4-aminobutyrate aminotransferase / (S)-3-amino-2-methylpropionate transaminase / 5-aminovalerate transaminase: gabT.
  Propanoyl-CoA <=> Propanoyl phosphate. Propanoyl-CoA + Orthophosphate <=> Propanoyl phosphate + CoA (R00921, EC 2.3.1.8). Catalysed by phosphate acetyltransferase: pta; putative phosphotransacetylase: EBL_c07430.
  Propanoyl-CoA <=> 2-Methylacetoacetyl-CoA. Propanoyl-CoA + Acetyl-CoA <=> CoA + 2-Methylacetoacetyl-CoA (R00927, EC 2.3.1.16). Catalysed by acetyl-CoA acyltransferase: fadI, fadA.
  2-Chloro-3-oxoadipate <=> 2,5-Dichloro-4-oxohex-2-enedioate. 2,5-Dichloro-4-oxohex-2-enedioate + 2 NADH + 2 H+ <=> 2-Chloro-3-oxoadipate + Hydrochloric acid + 2 NAD+ (R06848, EC 1.3.1.32). Catalysed by maleylacetate reductase: EBL_c11390.
  2,5-Dichloro-4-oxohex-2-enedioate <=> 2,5-Dichloro-carboxymethylenebut-2-en-4-olide. 2,5-Dichloro-carboxymethylenebut-2-en-4-olide + H2O <=> 2,5-Dichloro-4-oxohex-2-enedioate (R06835, EC 3.1.1.45). Catalysed by carboxymethylenebutenolidase: EBL_c37600.
  Fumarate <=> L-Aspartate. L-Aspartate <=> Fumarate + Ammonia (R00490, EC 4.3.1.1). Catalysed by aspartate ammonia-lyase: EBL_c36030.
  L-Glutamate <=> L-Glutamine. L-Glutamine + H2O <=> L-Glutamate + Ammonia (R00256, EC 3.5.1.2, 6.3.5.5). Catalysed by glutaminase: EBL_c16980; carbamoyl-phosphate synthase large subunit: carB; carbamoyl-phosphate synthase small subunit: carA.
  2-Oxoglutaramate <=> 2-Oxoglutarate. 2-Oxoglutaramate + H2O <=> 2-Oxoglutarate + Ammonia (R00269, EC 3.5.1.3). Catalysed by omega-amidase: EBL_c31370.
  L-Glutamate <=> D-Glutamate (R00260, EC 5.1.1.3). Catalysed by glutamate racemase: murI (EBL_c38260).
  2-Oxoglutarate <=> L-Glutamate. 2 L-Glutamate + NADP+ <=> L-Glutamine + 2-Oxoglutarate + NADPH + H+ (R00114, EC 1.4.1.13). Catalysed by glutamate synthase (NADPH) large chain: gltB; glutamate synthase (NADPH) small chain: gltD.
  L-Glutamate <=> (S)-1-Pyrroline-5-carboxylate. (S)-1-Pyrroline-5-carboxylate + NAD+ + 2 H2O <=> L-Glutamate + NADH + H+ (R00707, EC 1.2.1.88). Catalysed by RHH-type transcriptional regulator, proline utilization regulon repressor / proline dehydrogenase / delta 1-pyrroline-5-carboxylate dehydrogenase: putA.
  2-Hydroxy-3-oxopropanoate <=> 2-Dehydro-3-deoxy-D-glucarate. 2-Hydroxy-3-oxopropanoate + Pyruvate <=> 2-Dehydro-3-deoxy-D-glucarate (R03277, EC 4.1.2.20). Catalysed by 2-dehydro-3-deoxyglucarate aldolase: garL (EBL_c04440).
  Glyoxylate <=> Glycolate. Glycolate + NADP+ <=> Glyoxylate + NADPH + H+ (R00465, EC 1.1.1.79). Catalysed by glyoxylate/hydroxypyruvate/2-ketogluconate reductase: yiaE; glyoxylate/hydroxypyruvate reductase: ycdW.
  (4R)-4-Hydroxy-2-oxoglutarate <=> L-erythro-4-Hydroxyglutamate. L-erythro-4-Hydroxyglutamate + 2-Oxoglutarate <=> (4R)-4-Hydroxy-2-oxoglutarate + L-Glutamate (R05052, EC 2.6.1.1). Catalysed by aspartate aminotransferase: aspC.
  L-erythro-4-Hydroxyglutamate <=> L-1-Pyrroline-3-hydroxy-5-carboxylate. L-1-Pyrroline-3-hydroxy-5-carboxylate + NAD+ + 2 H2O <=> L-erythro-4-Hydroxyglutamate + NADH + H+ (R04444, EC 1.2.1.88). Catalysed by RHH-type transcriptional regulator, proline utilization regulon repressor / proline dehydrogenase / delta 1-pyrroline-5-carboxylate dehydrogenase: putA.
  L-erythro-4-Hydroxyglutamate <=> L-1-Pyrroline-3-hydroxy-5-carboxylate. L-1-Pyrroline-3-hydroxy-5-carboxylate + NADP+ + 2 H2O <=> L-erythro-4-Hydroxyglutamate + NADPH + H+ (R04445, EC 1.2.1.88). Catalysed by RHH-type transcriptional regulator, proline utilization regulon repressor / proline dehydrogenase / delta 1-pyrroline-5-carboxylate dehydrogenase: putA.
  L-erythro-4-Hydroxyglutamate <=> L-4-Hydroxyglutamate semialdehyde. L-erythro-4-Hydroxyglutamate + NADH + H+ <=> L-4-Hydroxyglutamate semialdehyde + NAD+ + H2O (R05051, EC 1.2.1.88). Catalysed by RHH-type transcriptional regulator, proline utilization regulon repressor / proline dehydrogenase / delta 1-pyrroline-5-carboxylate dehydrogenase: putA.
  (4R)-4-Hydroxy-2-oxoglutarate <=> L-erythro-4-Hydroxyglutamate. D-Aspartate + (4R)-4-Hydroxy-2-oxoglutarate <=> Oxaloacetate + L-erythro-4-Hydroxyglutamate (R05053, EC 2.6.1.21). Catalysed by D-alanine transaminase: EBL_c15640.
  Pyridoxine <=> Pyridoxine phosphate. ATP + Pyridoxine <=> ADP + Pyridoxine phosphate (R01909, EC 2.7.1.35). Catalysed by pyridoxine kinase: pdxY (EBL_c22750).
  Glycine <=> L-2-Amino-3-oxobutanoic acid. Acetyl-CoA + Glycine <=> CoA + L-2-Amino-3-oxobutanoic acid (R00371, EC 2.3.1.29). Catalysed by glycine C-acetyltransferase: kbl (EBL_c38930).
  Glycine <=> L-Threonine. L-Threonine <=> Glycine + Acetaldehyde (R00751, EC 4.1.2.48). Catalysed by threonine aldolase: ltaE (EBL_c25400).
  L-Threonine <=> L-2-Amino-3-oxobutanoic acid. L-Threonine + NAD+ <=> L-2-Amino-3-oxobutanoic acid + NADH + H+ (R01465, EC 1.1.1.103). Catalysed by threonine 3-dehydrogenase: tdh (EBL_c38920).
  Ammonia <=> Hydroxylamine. Ammonia + NAD+ + H2O <=> Hydroxylamine + NADH + H+ (R00143, EC 1.7.99.1). Catalysed by hydroxylamine reductase: ybjW (EBL_c25380).
  Ammonia <=> Carbamoyl phosphate. ATP + Ammonia + HCO3- <=> ADP + Carbamoyl phosphate + H2O (R00150, EC 2.7.2.2). Catalysed by carbamate kinase: yahI (EBL_c09270).
  alpha-Aminopropiononitrile <=> Alanine. alpha-Aminopropiononitrile + 2 H2O <=> Alanine + Ammonia (R03542, EC 3.5.5.1). Catalysed by nitrilase: EBL_c27840.
  gamma-Amino-gamma-cyanobutanoate <=> Glutamate. gamma-Amino-gamma-cyanobutanoate + 2 H2O <=> Glutamate + Ammonia (R01887, EC 3.5.5.1). Catalysed by nitrilase: EBL_c27840.
  Pyruvate <=> (S)-Lactate. (S)-Lactate + 2 Ferricytochrome c <=> Pyruvate + 2 Ferrocytochrome c + 2 H+ (R00196, EC 1.1.2.3). Catalysed by L-lactate dehydrogenase (cytochrome): lldD (EBL_c27460).
  Acetate <=> Acetyl adenylate. ATP + Acetate <=> Diphosphate + Acetyl adenylate (R00316, EC 6.2.1.1). Catalysed by acetyl-CoA synthetase: EBL_c36340.
  Acetyl adenylate <=> Acetyl-CoA. Acetyl adenylate + CoA <=> AMP + Acetyl-CoA (R00236, EC 6.2.1.1). Catalysed by acetyl-CoA synthetase: EBL_c36340.
  Acetaldehyde <=> Acetate. Acetaldehyde + NADP+ + H2O <=> Acetate + NADPH + H+ (R00711, EC 1.2.1.-). Catalysed by aldehyde dehydrogenase: aldB (EBL_c00940).
  (S)-Lactate <=> Lactoyl-CoA. Lactoyl-CoA + Propanoate <=> (S)-Lactate + Propanoyl-CoA (R01449, EC 2.8.3.1). Catalysed by propionate CoA-transferase: ydiF (EBL_c30990).
  Acetyl phosphate <=> Acetate. Acetyl phosphate + H2O <=> Acetate + Orthophosphate (R00317, EC 3.6.1.7). Catalysed by acylphosphatase: yccX (EBL_c24630).
  Pyruvate <=> Acetyl-CoA. Acetyl-CoA + Formate <=> CoA + Pyruvate (R00212, EC 2.3.1.54). Catalysed by formate C-acetyltransferase: pflB2 (EBL_c25140).
  Pyruvate <=> (R)-Lactate. (R)-Lactate + NAD+ <=> Pyruvate + NADH + H+ (R00704, EC 1.1.1.28). Catalysed by D-lactate dehydrogenase (quinone): did (EBL_c13740); D-lactate dehydrogenase: idhA (EBL_c19710).
  Pyruvate <=> L-Cysteine. L-Cysteine + H2O <=> Hydrogen sulfide + Pyruvate + Ammonia (R00782, EC 4.4.1.13). Catalysed by cysteine-S-conjugate beta-lyase: EBL_c06130, metC; cysteine-S-conjugate beta-lyase: EBL_c07720, malY, EBL_c23320.
  L-Cystine <=> Thiocysteine. L-Cystine + H2O <=> Pyruvate + Ammonia + Thiocysteine (R02408, EC 4.4.1.13). Catalysed by cysteine-S-conjugate beta-lyase: EBL_c06130, metC; cysteine-S-conjugate beta-lyase: EBL_c07720, malY, EBL_c23320.
  L-Cysteate <=> 3-Sulfopyruvate. L-Cysteate + 2-Oxoglutarate <=> 3-Sulfopyruvate + L-Glutamate (R02433, EC 2.6.1.1). Catalysed by aspartate aminotransferase: aspC.
  Pyruvate <=> D-Alanine. D-Alanine + 2-Oxoglutarate <=> Pyruvate + D-Glutamate (R01148, EC 2.6.1.21). Catalysed by D-alanine transaminase: EBL_c15640.
  D-Alanine <=> D-Alanyl-D-alanine. ATP + 2 D-Alanine <=> ADP + Orthophosphate + D-Alanyl-D-alanine (R01150, EC 6.3.2.4). Catalysed by D-alanine-D-alanine ligase: ddlA (EBL_c29420), ddlB (EBL_c32640).
  Pyruvate <=> D-Alanine. D-Amino acid + Pyruvate <=> 2-Oxo acid + D-Alanine (R01344, EC 2.6.1.21). Catalysed by D-alanine transaminase: EBL_c15640.
  Pyruvate <=> Mercaptopyruvate. Mercaptopyruvate + Thioredoxin <=> Hydrogen sulfide + Pyruvate + Thioredoxin disulfide (R03105, EC 2.8.1.2). Catalysed by thiosulfate/3-mercaptopyruvate sulfurtransferase: sseA (EBL_c10370).
  L-Cysteine <=> D-Cysteine (R00903, EC 5.1.1.10). Catalysed by amino-acid racemase: ygeA.
  D-Cysteine <=> Pyruvate. D-Cysteine + H2O <=> Hydrogen sulfide + Ammonia + Pyruvate (R01874, EC 4.4.1.15). Catalysed by D-cysteine desulfhydrase: dcyD (EBL_c15470).
  3-Sulfinylpyruvate <=> 3-Sulfino-L-alanine. 3-Sulfino-L-alanine + 2-Oxoglutarate <=> 3-Sulfinylpyruvate + L-Glutamate (R02619, EC 2.6.1.1). Catalysed by aspartate aminotransferase: aspC.
  L-Cysteine + [Enzyme]-cysteine <=> [Enzyme]-S-sulfanylcysteine. [Enzyme]-cysteine + L-Cysteine <=> [Enzyme]-S-sulfanylcysteine + L-Alanine (R07460, EC 2.8.1.7). Catalysed by cysteine desulfurase: iscS (EBL_c10280).
  Pyruvate <=> (R)-Lactate. (R)-Lactate + Quinone <=> Pyruvate + Hydroquinone (R11591, EC 1.1.5.12). Catalysed by D-lactate dehydrogenase (quinone): did.
  Mercaptopyruvate <=> L-Cysteine. L-Cysteine + 2-Oxoglutarate <=> Mercaptopyruvate + Glutamate (R00896, EC 2.6.1.1). Catalysed by aspartate aminotransferase: aspC.
  Methylglyoxal <=> Hydroxyacetone. Methylglyoxal + NADPH + H+ <=> Hydroxyacetone + NADP+ (R02528, EC 1.1.1.-). Catalysed by NADP-dependent alcohol dehydrogenase: EBL_c06100.
  Phosphoenolpyruvate <=> Pyruvate. Nucleoside triphosphate + Pyruvate <=> NDP + Phosphoenolpyruvate (R02320, EC 2.7.1.40). Catalysed by pyruvate kinase: EBL_c16820, EBL_c23150.
  Oxaloacetate <=> L-Aspartate. L-Aspartate + H2O + Oxygen <=> Oxaloacetate + Ammonia + Hydrogen peroxide (R00357, EC 1.4.3.16). Catalysed by L-aspartate oxidase: nadB.
  L-Threonine <=> L-Threonine O-3-phosphate. L-Threonine + ATP <=> L-Threonine O-3-phosphate + ADP (R06531, EC 2.7.1.177). Catalysed by L-threonine kinase: EBL_c14750.
  L-Threonine O-3-phosphate <=> D-1-Aminopropan-2-ol O-phosphate. L-Threonine O-3-phosphate <=> D-1-Aminopropan-2-ol O-phosphate + CO2 (R06530, EC 4.1.1.81). Catalysed by threonine-phosphate decarboxylase: EBL_c27260.
  2-Oxoglutarate <=> Succinyl-CoA. 2-Oxoglutarate + CoA + NAD+ <=> Succinyl-CoA + CO2 + NADH + H+ (R08549, EC 1.2.1.105). Catalysed by 2-oxoglutarate dehydrogenase E1 component: sucA; dihydrolipoyl dehydrogenase: lpdA; 2-oxoglutarate dehydrogenase E2 component (dihydrolipoamide succinyltransferase): sucB.
  D-Glutamate <=> D-Glutamine. D-Glutamine + H2O <=> D-Glutamate + Ammonia (R01579, EC 3.5.1.2). Catalysed by glutaminase: EBL_c16980.
  L-Glutamine <=> D-Glutamine (R00579, EC 5.1.1.10). Catalysed by amino-acid racemase: ygeA.
  Succinate semialdehyde <=> 2,4-Dihydroxyhept-2-enedioate. Succinate semialdehyde + Pyruvate <=> 2,4-Dihydroxyhept-2-enedioate (R01647, EC 4.1.2.52). Catalysed by 4-hydroxy-2-oxoheptanedioate aldolase: hpaI (EBL_c34010).
  2-Hydroxy-2,4-pentadienoate <=> 2-Hydroxy-6-oxonona-2,4-diene-1,9-dioate. 2-Hydroxy-2,4-pentadienoate + Succinate <=> 2-Hydroxy-6-oxonona-2,4-diene-1,9-dioate + H2O (R02603, EC 3.7.1.14). Catalysed by 2-hydroxy-6-oxonona-2,4-dienedioate hydrolase: mhpC.
  2-Methylprop-2-enoyl-CoA <=> (S)-3-Hydroxyisobutyryl-CoA. 2-Methylprop-2-enoyl-CoA + H2O <=> (S)-3-Hydroxyisobutyryl-CoA (R04224, EC 4.2.1.17). Catalysed by enoyl-CoA hydratase: paaF; 3-hydroxyacyl-CoA dehydrogenase / enoyl-CoA hydratase / 3-hydroxybutyryl-CoA epimerase: fadJ; 3-hydroxyacyl-CoA dehydrogenase / enoyl-CoA hydratase / 3-hydroxybutyryl-CoA epimerase / enoyl-CoA isomerase: fadB.
  (S)-Methylmalonate semialdehyde <=> L-3-Aminoisobutanoate. L-3-Aminoisobutanoate + 2-Oxoglutarate <=> (S)-Methylmalonate semialdehyde + L-Glutamate (R04188, EC 2.6.1.22). Catalysed by 4-aminobutyrate aminotransferase / (S)-3-amino-2-methylpropionate transaminase / 5-aminovalerate transaminase: gabT.
  (9Z,12Z,15Z)-Octadecatrienoic acid <=> Phosphatidylcholine. Phosphatidylcholine + H2O <=> 1-Acyl-sn-glycero-3-phosphocholine + (9Z,12Z,15Z)-Octadecatrienoic acid (R07859, EC 3.1.1.4). Catalysed by phospholipase A1/A2: pldA (EBL_c37680).
  (9Z,12Z,15Z)-Octadecatrienoic acid <=> Phosphatidylcholine. Phosphatidylcholine + H2O <=> 2-Acyl-sn-glycero-3-phosphocholine + (9Z,12Z,15Z)-Octadecatrienoic acid (R07860, EC 3.1.1.32). Catalysed by phospholipase A1/A2: pldA.
  D-Phenylalanine <=> Phenylpyruvate. D-Phenylalanine + H2O + Quinone <=> Phenylpyruvate + Ammonia + Hydroquinone (R01374, EC 1.4.5.1). Catalysed by D-amino-acid dehydrogenase: dadA (EBL_c17880).
  D-Phenylalanine <=> Phenylpyruvate. D-Phenylalanine + 2-Oxoglutarate <=> Phenylpyruvate + D-Glutamate (R01582, EC 2.6.1.21). Catalysed by D-alanine transaminase: EBL_c15640.
  Phenylacetic acid <=> Phenylacetaldehyde. Phenylacetaldehyde + NAD+ + H2O <=> Phenylacetic acid + NADH + H+ (R02536, EC 1.2.1.39). Catalysed by phenylacetaldehyde dehydrogenase: feaB (EBL_c19660).
  Benzene-1,2,4-triol <=> 2-Maleylacetate. Benzene-1,2,4-triol + Oxygen <=> 2-Maleylacetate (R03891, EC 1.13.11.37). Catalysed by hydroxyquinol 1,2-dioxygenase: EBL_c11380.
  Benzene-1,2,4-triol <=> 3-Hydroxy-cis,cis-muconate. Benzene-1,2,4-triol + Oxygen <=> 3-Hydroxy-cis,cis-muconate (R04061, EC 1.13.11.37). Catalysed by hydroxyquinol 1,2-dioxygenase: EBL_c11380.
  2,5-Dihydroxybenzoate <=> Maleylpyruvate. 2,5-Dihydroxybenzoate + Oxygen <=> Maleylpyruvate (R02656, EC 1.13.11.4). Catalysed by gentisate 1,2-dioxygenase: EBL_c13660, EBL_c27860.
  3-Fumarylpyruvate <=> Fumarate + Pyruvate. 3-Fumarylpyruvate + H2O <=> Fumarate + Pyruvate (R01085, EC 3.7.1.20). Catalysed by fumarylpyruvate hydrolase: EBL_c13670.
  L-Phenylalanine <=> 2-Phenylacetamide. L-Phenylalanine + Oxygen <=> 2-Phenylacetamide + CO2 (R00698, EC 1.11.1.21). Catalysed by catalase-peroxidase: katG (EBL_c09280).
  4-Hydroxyphenylacetaldehyde <=> 4-Hydroxyphenylacetate. 4-Hydroxyphenylacetaldehyde + NAD+ + H2O <=> 4-Hydroxyphenylacetate + NADH + H+ (R02695, EC 1.2.1.39). Catalysed by phenylacetaldehyde dehydrogenase: feaB.
  4-Hydroxyphenylacetate <=> 3,4-Dihydroxyphenylacetate. 4-Hydroxyphenylacetate + Oxygen + NADH + H+ <=> 3,4-Dihydroxyphenylacetate + NAD+ + H2O (R02698, EC 1.14.14.9). Catalysed by 4-hydroxyphenylacetate 3-monooxygenase: hpaB (EBL_c34040); flavin reductase (NADH): hpaC.
  Mandelonitrile <=> Prunasin. Prunasin + H2O <=> Mandelonitrile + D-Glucose (R02558, EC 3.2.1.21). Catalysed by beta-glucosidase: bglX (EBL_c13750), EBL_c16160.
  Prunasin <=> Amygdalin. Prunasin + D-Glucose <=> Amygdalin + H2O (R02985, EC 3.2.1.21). Catalysed by beta-glucosidase: bglX, EBL_c16160.
  Quercetin <=> Isoquercitrin. Isoquercitrin + H2O <=> Quercetin + beta-D-Glucose (R13065, EC 3.2.1.21). Catalysed by beta-glucosidase: bglX, EBL_c16160.
  4-Coumaryl alcohol <=> p-Hydroxyphenyl lignin (R04007, EC 1.11.1.21). Catalysed by catalase-peroxidase: katG.
  Coniferyl alcohol <=> Guaiacyl lignin (R02596, EC 1.11.1.21). Catalysed by catalase-peroxidase: katG.
  Sinapyl alcohol <=> Syringyl lignin (R03919, EC 1.11.1.21). Catalysed by catalase-peroxidase: katG.
  Itaconate <=> Itaconyl-CoA. ATP + Itaconate + CoA <=> ADP + Orthophosphate + Itaconyl-CoA (R02404, EC 6.2.1.5). Catalysed by succinyl-CoA synthetase alpha subunit: sucD; succinyl-CoA synthetase beta subunit: sucC.
  Glycerone phosphate <=> Methylglyoxal. Glycerone phosphate <=> Methylglyoxal + Orthophosphate (R01016, EC 4.2.3.3). Catalysed by methylglyoxal synthase: mgsA (EBL_c24690).
  D-Ribulose 5-phosphate <=> D-Ribulose. ATP + D-Ribulose <=> ADP + D-Ribulose 5-phosphate (R01526, EC 2.7.1.16). Catalysed by L-ribulokinase: araB (EBL_c32900).
  GTP <=> GMP. GTP + H2O <=> GMP + Diphosphate (R00426, EC 3.6.1.9). Catalysed by nucleoside triphosphate diphosphatase: mazG.
  GTP <=> Guanosine 3'-diphosphate 5'-triphosphate. ATP + GTP <=> AMP + Guanosine 3'-diphosphate 5'-triphosphate (R00429, EC 2.7.6.5). Catalysed by GTP pyrophosphokinase: relA (EBL_c08430); GTP diphosphokinase / guanosine-3',5'-bis(diphosphate) 3'-diphosphatase: spoT (EBL_c39250).
  Guanosine 3'-diphosphate 5'-triphosphate <=> Guanosine 3',5'-bis(diphosphate). Guanosine 3'-diphosphate 5'-triphosphate + H2O <=> Guanosine 3',5'-bis(diphosphate) + Orthophosphate (R03409, EC 3.6.1.11, 3.6.1.40). Catalysed by exopolyphosphatase / guanosine-5'-triphosphate,3'-diphosphate pyrophosphatase: ppx1 (EBL_c10580), ppx2 (EBL_c27750), gppA (EBL_c38050).
  Guanosine 3',5'-bis(diphosphate) <=> GDP. Guanosine 3',5'-bis(diphosphate) + H2O <=> GDP + Diphosphate (R00336, EC 3.1.7.2). Catalysed by GTP diphosphokinase / guanosine-3',5'-bis(diphosphate) 3'-diphosphatase: spoT.
  GDP <=> GTP. GTP + Pyruvate <=> GDP + Phosphoenolpyruvate (R00430, EC 2.7.1.40). Catalysed by pyruvate kinase: EBL_c16820, EBL_c23150.
  GTP <=> 3',5'-Cyclic GMP. GTP <=> 3',5'-Cyclic GMP + Diphosphate (R00434, EC 4.6.1.1). Catalysed by adenylate cyclase, class 1: cyaA (EBL_c37790).
  GMP <=> Guanosine. ATP + Guanosine <=> ADP + GMP (R01228, EC 2.7.1.73). Catalysed by inosine kinase: gsk (EBL_c28470).
  Guanine <=> GMP. GMP + Diphosphate <=> Guanine + 5-Phospho-alpha-D-ribose 1-diphosphate (R01229, EC 2.4.2.22, 2.4.2.8). Catalysed by hypoxanthine phosphoribosyltransferase: hpt (EBL_c32260); xanthine phosphoribosyltransferase: gpt (EBL_c31220).
  Xanthine <=> Xanthosine 5'-phosphate. Xanthosine 5'-phosphate + Diphosphate <=> Xanthine + 5-Phospho-alpha-D-ribose 1-diphosphate (R02142, EC 2.4.2.22, 2.4.2.8). Catalysed by hypoxanthine phosphoribosyltransferase: hpt; xanthine phosphoribosyltransferase: gpt.
  Xanthosine 5'-phosphate <=> Xanthosine. Xanthosine 5'-phosphate + H2O <=> Xanthosine + Orthophosphate (R02719, EC 3.1.3.5). Catalysed by 5'-nucleotidase: nagD; 5'/3'-nucleotidase: surE; 5'-nucleotidase / UDP-sugar diphosphatase: ushA.
  Xanthosine <=> Xanthine. Xanthosine + Orthophosphate <=> Xanthine + alpha-D-Ribose 1-phosphate (R02297, EC 2.4.2.1). Catalysed by purine-nucleoside phosphorylase: xapA; purine-nucleoside phosphorylase: deoD; purine/pyrimidine-nucleoside phosphorylase: EBL_c29350.
  dGTP <=> dGMP. dGTP + H2O <=> dGMP + Diphosphate (R01855, EC 3.6.1.-). Catalysed by XTP/dITP diphosphohydrolase: rdgB (EBL_c05650).
  dGTP <=> Deoxyguanosine. dGTP + H2O <=> Deoxyguanosine + Triphosphate (R01856, EC 3.1.5.1). Catalysed by dGTPase: dgt (EBL_c32030).
  Deoxyguanosine <=> dGMP. dGMP + H2O <=> Deoxyguanosine + Orthophosphate (R01968, EC 3.1.3.5, 3.1.3.89). Catalysed by 5'-nucleotidase: nagD; 5'/3'-nucleotidase: surE; 5'-deoxynucleotidase: yfbR (EBL_c12630); 5'-nucleotidase / UDP-sugar diphosphatase: ushA.
  Deoxyguanosine <=> Guanine. Deoxyguanosine + Orthophosphate <=> Guanine + 2-Deoxy-D-ribose 1-phosphate (R01969, EC 2.4.2.1). Catalysed by purine-nucleoside phosphorylase: xapA; purine-nucleoside phosphorylase: deoD.
  GTP <=> dGTP. GTP + Formate <=> dGTP + CO2 + H2O (R11633, EC 1.1.98.6). Catalysed by ribonucleoside-triphosphate reductase (formate): nrdD (EBL_c35120).
  Dihydrofolate <=> Folate. Dihydrofolate + NAD+ <=> Folate + NADH + H+ (R02235, EC 1.5.1.3). Catalysed by dihydrofolate reductase: folA.
  Folate <=> Tetrahydrofolate. Tetrahydrofolate + 2 NAD+ <=> Folate + 2 NADH + 2 H+ (R00937, EC 1.5.1.3). Catalysed by dihydrofolate reductase: folA.
  Tetrahydrofolate <=> 10-Formyltetrahydrofolate. 10-Formyltetrahydrofolate + H2O <=> Formate + Tetrahydrofolate (R00944, EC 3.5.1.10). Catalysed by formyltetrahydrofolate deformylase: purU (EBL_c18920).
  Folinic acid <=> 5,10-Methenyltetrahydrofolate. ATP + Folinic acid + H+ <=> ADP + Orthophosphate + 5,10-Methenyltetrahydrofolate (R02301, EC 6.3.3.2). Catalysed by 5-formyltetrahydrofolate cyclo-ligase: ygfA (EBL_c06650).
  Tetrahydrofolate <=> 10-Formyltetrahydrofolate. L-Methionyl-tRNA + 10-Formyltetrahydrofolate <=> Tetrahydrofolate + N-Formylmethionyl-tRNA (R03940, EC 2.1.2.9). Catalysed by methionyl-tRNA formyltransferase: fmt (EBL_c03140).
  Tetrahydrofolate <=> 5,10-Methenyltetrahydrofolate. 5'-Phosphoribosylglycinamide + 5,10-Methenyltetrahydrofolate + H2O <=> 5'-Phosphoribosyl-N-formylglycinamide + Tetrahydrofolate (R04326, EC 2.1.2.2). Catalysed by phosphoribosylglycinamide formyltransferase 1: purN.
  Folate <=> Tetrahydrofolate. Tetrahydrofolate + 2 NADP+ <=> Folate + 2 NADPH + 2 H+ (R00940, EC 1.5.1.3). Catalysed by dihydrofolate reductase: folA.
  Dihydrofolate <=> Folate. Dihydrofolate + NADP+ <=> Folate + NADPH + H+ (R02236, EC 1.5.1.3). Catalysed by dihydrofolate reductase: folA.
  Thiosulfate <=> Sulfite. Thiosulfate + Cyanide ion <=> Sulfite + Thiocyanate (R01931, EC 2.8.1.1). Catalysed by thiosulfate/3-mercaptopyruvate sulfurtransferase: sseA; thiosulfate sulfurtransferase: glpE (EBL_c02090).

This pathway is Metabolic pathways - Shimwellia blattae.
KEGG pathway ebt01100
